One subsystem of Path2Models BMID000000142039, a genome-scale metabolic model of Renibacterium salmoninarum (strain ATCC 33209 / DSM 20767 / JCM 11484 / NBRC 15589 / NCIMB 2235): 8 reactions and 14 genes.
The model assigns no subsystems; reactions are grouped by the KEGG pathway of their KEGG reaction, so a group may be only a fragment of its pathway. Arrows are two-way because the pipeline did not curate directions.

1. (S)-3-Hydroxybutanoyl-CoA hydro-lyase, EC 4.2.1.-, 4.2.1.116, 4.2.1.17, 4.2.1.55
   H2O + crotonoyl-CoA(4-) <-> (S)-3-hydroxybutanoyl-CoA(4-)  (intracellular)
   Genes: RSal33209_0181 or RSal33209_1848 or RSal33209_1850 or RSal33209_3440 or MetaCyc_GHX1_2382_MONOMER

2. R07697, EC 1.14.-.-
   boric acid + phenol <-> phenylboronic acid + dioxygen  (intracellular)
   Genes: RSal33209_2066

3. R05265, EC 1.14.-.-
   3 H(+) + 2-hydroxy-4-nitrophenolate + dioxygen <-> nitrite + H2O + benzene-1,2,4-triol  (intracellular)
   Genes: RSal33209_2066

4. nitrobenzene 1,2-dioxygenase, EC 1.14.-.-
   H(+) + dioxygen + nitrobenzene <-> nitrite + catechol  (intracellular)
   Genes: RSal33209_2066

5. Anthranilate,NADH:oxygen oxidoreductase (1,2-hydroxylating, deaminating, decarboxylating), EC 1.14.12.1
   3 H(+) + NADH(2-) + anthranilate + dioxygen <-> CO(2) + NH4(+) + catechol + NAD(+)  (intracellular)
   Genes: RSal33209_2237

6. Anthranilate,NADPH:oxygen oxidoreductase (1,2-hydroxylating, deaminating, decarboxylating), EC 1.14.12.1
   3 H(+) + anthranilate + dioxygen + NADPH <-> CO(2) + NH4(+) + catechol + NADP(+)  (intracellular)
   Genes: RSal33209_2237

7. aniline dioxygenase, EC 1.14.-.-
   dioxygen + aniline <-> NH4(+) + catechol  (intracellular)
   Genes: RSal33209_2066

8. phenol,NADPH:oxogen oxidoreductase (2-hydroxylating), EC 1.14.13.7
   H(+) + phenol + dioxygen + NADPH <-> catechol + H2O + NADP(+)  (intracellular)
   Genes: RSal33209_1826 or RSal33209_1827 or MetaCyc_GHX1_1497_MONOMER or MetaCyc_GHX1_1498_MONOMER or MetaCyc_GHX1_1499_MONOMER or MetaCyc_GHX1_1826_MONOMER or MetaCyc_GHX1_1827_MONOMER

Subsystem: Aminobenzoate degradation